Cardiolipin Biosynthesis CL(22:6(4Z,7Z,10Z,13Z,16Z,19Z)/18:2(9Z,12Z)/20:5(5Z,8Z,11Z,14Z,17Z)/22:5(7Z,10Z,13Z,16Z,19Z)) (SMP0325809)

Organism: Mus musculus
Category: Metabolite Pathway / Metabolic

Description:
Cardiolipin (CL) is an important component of the inner mitochondrial membrane where it constitutes about 20% of the total lipid composition. It is essential for the optimal function of numerous enzymes that are involved in mitochondrial energy metabolism (Wikipedia). Cardiolipin biosynthesis occurs mainly in the mitochondria, but there also exists an alternative synthesis route for CDP-diacylglycerol that takes place in the endoplasmic reticulum. This second route may supplement this pathway. All membrane-localized enzymes are coloured dark green in the image. First, dihydroxyacetone phosphate (or glycerone phosphate) from glycolysis is used by the cytosolic enzyme glycerol-3-phosphate dehydrogenase [NAD(+)] to synthesize sn-glycerol 3-phosphate. Second, the mitochondrial outer membrane enzyme glycerol-3-phosphate acyltransferase esterifies an acyl-group to the sn-1 position of sn-glycerol 3-phosphate to form 1-acyl-sn-glycerol 3-phosphate (lysophosphatidic acid or LPA). Third, the enzyme 1-acyl-sn-glycerol-3-phosphate acyltransferase converts LPA into phosphatidic acid (PA or 1,2-diacyl-sn-glycerol 3-phosphate) by esterifying an acyl-group to the sn-2 position of the glycerol backbone. PA is then transferred to the inner mitochondrial membrane to continue cardiolipin synthesis. Fourth, magnesium-dependent phosphatidate cytidylyltransferase catalyzes the conversion of PA into CDP-diacylglycerol. Fifth, CDP-diacylglycerol--glycerol-3-phosphate 3-phosphatidyltransferase synthesizes phosphatidylglycerophosphate (PGP). Sixth, phosphatidylglycerophosphatase and protein-tyrosine phosphatase dephosphorylates PGP to form phosphatidylglycerol (PG). Last, cardiolipin synthase catalyzes the synthesis of cardiolipin by transferring a phosphatidyl group from a second CDP-diacylglycerol to PG. It requires a divalent metal cation cofactor.

References:
PMID 3027100, PMID 3755721, PMID 3015943, PMID 1721057, PMID 16682971, PMID 16141072